Biosynthesis of cofactors - Thalassotalea psychrophila (part 2 of 2)
KEGG pathway tpsy01240
Organism: Thalassotalea psychrophila (Prokaryotes > Bacteria > other Gammaproteobacteria > Thalassotalea)
Projected from a reference pathway through KEGG orthologs, so not all of it need apply to this organism.
Only part of this genome's gene assignments is listed here.

Lipoic acid biosynthesis, plants and bacteria, octanoyl-ACP => dihydrolipoyl-E2/H (module M00881, complete in this genome):
Step 3: From the substrate of step 1: Octanoyl-[acp] => [Glycine cleavage system H]-N6-octanoyl-L-lysine. Octanoyl-[acp] + Glycine cleavage system H <=> [Glycine cleavage system H]-N6-octanoyl-L-lysine + Acyl-carrier protein (R12428, EC 2.3.1.181). Catalysed by lipoyl(octanoyl) transferase: lipB.
Step 4: [Glycine cleavage system H]-N6-octanoyl-L-lysine => Dihydrolipoylprotein. [Glycine cleavage system H]-N6-octanoyl-L-lysine + [Fe-S] cluster scaffold protein carrying a [4Fe-4S]2+ cluster + 2 S-Adenosyl-L-methionine + 2 Reduced [2Fe-2S] ferredoxin + 8 H+ <=> Dihydrolipoylprotein + [Fe-S] cluster scaffold protein + 2 Hydrogen sulfide + 4 Fe2+ + 2 L-Methionine + 2 5'-Deoxyadenosine + 2 Oxidized [2Fe-2S] ferredoxin (R12424, EC 2.8.1.8). Catalysed by lipoyl synthase: lipA.

Glutathione biosynthesis, glutamate => glutathione (module M00118, complete in this genome):
Step 1: L-Glutamate => gamma-L-Glutamyl-L-cysteine. ATP + L-Glutamate + L-Cysteine <=> ADP + Orthophosphate + gamma-L-Glutamyl-L-cysteine (R00894, EC 6.3.2.2). Catalysed by glutamate---cysteine ligase: gshA (RGQ13_05315).
Step 2: gamma-L-Glutamyl-L-cysteine => Glutathione. ATP + gamma-L-Glutamyl-L-cysteine + Glycine <=> ADP + Orthophosphate + Glutathione (R00497, EC 6.3.2.3). Catalysed by glutathione synthase: gshB (RGQ13_04410).

Cobalamin biosynthesis, cobyrinate a,c-diamide => cobalamin (module M00122, partly present):
Step 1: Cob(II)yrinate a,c diamide => Adenosyl cobyrinate a,c diamide. 2 ATP + 2 Cob(II)yrinate a,c diamide + [Reduced NADPH---hemoprotein reductase] <=> 2 Triphosphate + 2 Adenosyl cobyrinate a,c diamide + [Oxidized NADPH---hemoprotein reductase] (R12184, EC 2.5.1.17). Catalysed by cob(I)alamin adenosyltransferase: cobO (RGQ13_11495).
Step 2: Adenosyl cobyrinate a,c diamide => Adenosyl cobyrinate hexaamide. Adenosyl cobyrinate a,c diamide + 4 L-Glutamine + 4 ATP + 4 H2O <=> Adenosyl cobyrinate hexaamide + 4 L-Glutamate + 4 Orthophosphate + 4 ADP (R05225, EC 6.3.5.10). Catalysed by adenosylcobyric acid synthase: RGQ13_11490.
Step 3: Adenosyl cobyrinate hexaamide => Adenosyl cobinamide. Reaction R07302.
Step 4: Adenosyl cobinamide => Adenosyl cobinamide phosphate. Adenosyl cobinamide + ATP <=> Adenosyl cobinamide phosphate + ADP (R05221, EC 2.7.1.156). Catalysed by adenosylcobinamide kinase / adenosylcobinamide-phosphate guanylyltransferase: cobU (RGQ13_11480). Alternatively: Adenosyl cobinamide + GTP <=> Adenosyl cobinamide phosphate + GDP (R06558, EC 2.7.1.156). Catalysed by adenosylcobinamide kinase / adenosylcobinamide-phosphate guanylyltransferase: cobU.
Step 5: Adenosyl cobinamide phosphate => Adenosine-GDP-cobinamide. Adenosyl cobinamide phosphate + GTP <=> Adenosine-GDP-cobinamide + Diphosphate (R05222, EC 2.7.7.62). Catalysed by adenosylcobinamide kinase / adenosylcobinamide-phosphate guanylyltransferase: cobU.
Step 6: New starting compound: Dimethylbenzimidazole => N1-(5-Phospho-alpha-D-ribosyl)-5,6-dimethylbenzimidazole. Nicotinate D-ribonucleotide + Dimethylbenzimidazole <=> Nicotinate + N1-(5-Phospho-alpha-D-ribosyl)-5,6-dimethylbenzimidazole + H+ (R04148, EC 2.4.2.21). Catalysed by nicotinate-nucleotide--dimethylbenzimidazole phosphoribosyltransferase: cobT (RGQ13_11470).
Step 7: N1-(5-Phospho-alpha-D-ribosyl)-5,6-dimethylbenzimidazole => alpha-Ribazole. N1-(5-Phospho-alpha-D-ribosyl)-5,6-dimethylbenzimidazole + H2O <=> alpha-Ribazole + Orthophosphate (R04594, EC 3.1.3.73). Catalysed by alpha-ribazole phosphatase: RGQ13_11485.
Step 8: Adenosine-GDP-cobinamide + alpha-Ribazole => Cobamide coenzyme. Cobamide coenzyme + GMP <=> Adenosine-GDP-cobinamide + alpha-Ribazole (R05223, EC 2.7.8.26). Catalysed by adenosylcobinamide-GDP ribazoletransferase: RGQ13_11475.

Pimeloyl-ACP biosynthesis, BioC-BioH pathway, malonyl-ACP => pimeloyl-ACP (module M00572, partly present):
Step 1: Malonyl-[acyl-carrier protein] => Malonyl-[acp] methyl ester. S-Adenosyl-L-methionine + Malonyl-[acyl-carrier protein] <=> S-Adenosyl-L-homocysteine + Malonyl-[acp] methyl ester (R09543, EC 2.1.1.197). Catalysed by malonyl-CoA O-methyltransferase: bioC (RGQ13_10105).
Step 2: Malonyl-[acp] methyl ester => 3-Ketoglutaryl-[acp] methyl ester. Malonyl-[acp] methyl ester + Malonyl-[acyl-carrier protein] <=> 3-Ketoglutaryl-[acp] methyl ester + CO2 + Acyl-carrier protein (R10115, EC 2.3.1.179, 2.3.1.41). Catalysed by 3-oxoacyl-[acyl-carrier-protein] synthase I: fabB (RGQ13_05740); 3-oxoacyl-[acyl-carrier-protein] synthase II: fabF (RGQ13_11960).
Step 3: 3-Ketoglutaryl-[acp] methyl ester => 3-Hydroxyglutaryl-[acp] methyl ester. 3-Ketoglutaryl-[acp] methyl ester + NADPH + H+ <=> 3-Hydroxyglutaryl-[acp] methyl ester + NADP+ (R10116, EC 1.1.1.100). Catalysed by 3-oxoacyl-[acyl-carrier protein] reductase: RGQ13_09500, fabG (RGQ13_11970), RGQ13_12570.
Step 4: 3-Hydroxyglutaryl-[acp] methyl ester => Enoylglutaryl-[acp] methyl ester. 3-Hydroxyglutaryl-[acp] methyl ester <=> Enoylglutaryl-[acp] methyl ester + H2O (R10117, EC 4.2.1.59). Catalysed by 3-hydroxyacyl-[acyl-carrier-protein] dehydratase: fabZ (RGQ13_06875).
Step 5: Enoylglutaryl-[acp] methyl ester => Glutaryl-[acp] methyl ester. Reaction R10118.
Step 6: Glutaryl-[acp] methyl ester => 3-Ketopimeloyl-[acp] methyl ester. Glutaryl-[acp] methyl ester + Malonyl-[acyl-carrier protein] <=> 3-Ketopimeloyl-[acp] methyl ester + CO2 + Acyl-carrier protein (R10119, EC 2.3.1.179, 2.3.1.41). Catalysed by 3-oxoacyl-[acyl-carrier-protein] synthase I: fabB; 3-oxoacyl-[acyl-carrier-protein] synthase II: fabF.
Step 7: 3-Ketopimeloyl-[acp] methyl ester => 3-Hydroxypimeloyl-[acp] methyl ester. 3-Ketopimeloyl-[acp] methyl ester + NADPH + H+ <=> 3-Hydroxypimeloyl-[acp] methyl ester + NADP+ (R10120, EC 1.1.1.100). Catalysed by 3-oxoacyl-[acyl-carrier protein] reductase: RGQ13_09500, fabG, RGQ13_12570.
Step 8: 3-Hydroxypimeloyl-[acp] methyl ester => Enoylpimeloyl-[acp] methyl ester. 3-Hydroxypimeloyl-[acp] methyl ester <=> Enoylpimeloyl-[acp] methyl ester + H2O (R10121, EC 4.2.1.59). Catalysed by 3-hydroxyacyl-[acyl-carrier-protein] dehydratase: fabZ.
Step 9: Enoylpimeloyl-[acp] methyl ester => Pimeloyl-[acyl-carrier protein] methyl ester. Reaction R10122.
Step 10: Pimeloyl-[acyl-carrier protein] methyl ester => Pimeloyl-[acyl-carrier protein]. Pimeloyl-[acyl-carrier protein] methyl ester + H2O <=> Pimeloyl-[acyl-carrier protein] + Methanol (R09725, EC 3.1.1.85). Catalysed by pimeloyl-[acyl-carrier protein] methyl ester esterase: bioH (RGQ13_18320).

Thiamine biosynthesis, prokaryotes, AIR (+ DXP/glycine) => TMP/TPP (module M00895, partly present):
Step 1: Sulfur-carrier protein => Adenylyl-[sulfur-carrier protein]. Sulfur-carrier protein + ATP <=> Adenylyl-[sulfur-carrier protein] + Diphosphate (R07459, EC 2.7.7.73). Catalysed by sulfur carrier protein ThiS adenylyltransferase: RGQ13_15555.
Step 2: Adenylyl-[sulfur-carrier protein] => Thiocarboxy-[sulfur-carrier protein]. [Enzyme]-S-sulfanylcysteine + Adenylyl-[sulfur-carrier protein] + Reduced acceptor <=> AMP + Thiocarboxy-[sulfur-carrier protein] + [Enzyme]-cysteine + Acceptor (R07461, EC 2.8.1.4). Catalysed by tRNA uracil 4-sulfurtransferase: thiI (RGQ13_05335).
Step 3: New starting compound: Glycine => Iminoglycine. Glycine + Oxygen <=> Iminoglycine + Hydrogen peroxide (R07463, EC 1.4.3.19). Catalysed by glycine oxidase: thiO (RGQ13_10715).
Step 4: 1-Deoxy-D-xylulose 5-phosphate + Iminoglycine + Thiocarboxy-[sulfur-carrier protein] => 2-[(2R,5Z)-2-Carboxy-4-methylthiazol-5(2H)-ylidene]ethyl phosphate. 1-Deoxy-D-xylulose 5-phosphate + Iminoglycine + Thiocarboxy-[sulfur-carrier protein] <=> 2-[(2R,5Z)-2-Carboxy-4-methylthiazol-5(2H)-ylidene]ethyl phosphate + Sulfur-carrier protein + 2 H2O (R10247, EC 2.8.1.10). Catalysed by thiazole synthase: RGQ13_10725.
Step 5: 2-[(2R,5Z)-2-Carboxy-4-methylthiazol-5(2H)-ylidene]ethyl phosphate => 2-(2-Carboxy-4-methylthiazol-5-yl)ethyl phosphate. Reaction R09977.
Step 6: New starting compound: Aminoimidazole ribotide => 4-Amino-2-methyl-5-(phosphooxymethyl)pyrimidine. Aminoimidazole ribotide + S-Adenosyl-L-methionine <=> 4-Amino-2-methyl-5-(phosphooxymethyl)pyrimidine + 5'-Deoxyadenosine + L-Methionine + Formate + CO (R03472, EC 4.1.99.17). Catalysed by phosphomethylpyrimidine synthase: thiC (RGQ13_10710).
Step 7: 4-Amino-2-methyl-5-(phosphooxymethyl)pyrimidine => 4-Amino-5-hydroxymethyl-2-methylpyrimidine diphosphate. ATP + 4-Amino-2-methyl-5-(phosphooxymethyl)pyrimidine <=> ADP + 4-Amino-5-hydroxymethyl-2-methylpyrimidine diphosphate (R04509, EC 2.7.4.7). Catalysed by hydroxymethylpyrimidine kinase / phosphomethylpyrimidine kinase / thiamine-phosphate diphosphorylase: thiE (RGQ13_10730).
Step 8: 4-Amino-5-hydroxymethyl-2-methylpyrimidine diphosphate + 2-(2-Carboxy-4-methylthiazol-5-yl)ethyl phosphate => Thiamin monophosphate. 4-Amino-5-hydroxymethyl-2-methylpyrimidine diphosphate + 2-(2-Carboxy-4-methylthiazol-5-yl)ethyl phosphate <=> Thiamin monophosphate + Diphosphate + CO2 (R10712, EC 2.5.1.3). Catalysed by hydroxymethylpyrimidine kinase / phosphomethylpyrimidine kinase / thiamine-phosphate diphosphorylase: thiE.
Step 9: Thiamin monophosphate => Thiamin diphosphate. ATP + Thiamin monophosphate <=> ADP + Thiamin diphosphate (R00617, EC 2.7.4.16). Catalysed by thiamine-monophosphate kinase: thiL (RGQ13_14465).

Ubiquinone biosynthesis, O2-independent, prokaryotes, chorismate (+ polyprenyl-PP) => ubiquinol (module M00989, partly present):
Step 1: Chorismate <=> 4-Hydroxybenzoate. Reaction R01302 (RGQ13_17770), as in step 1 of module M00117.
Step 2: 4-Hydroxybenzoate + all-trans-Polyprenyl diphosphate => 4-Hydroxy-3-polyprenylbenzoate. Reaction R05000 (ubiA), as in step 2 of module M00117.
Step 3: 4-Hydroxy-3-polyprenylbenzoate => 2-Polyprenylphenol. Reaction R04985 (ubiD, RGQ13_16365), as in step 3 of module M00117.
Step 4: 2-Polyprenylphenol => 2-Polyprenyl-6-hydroxyphenol. 2-Polyprenylphenol + Prephenate + Acceptor <=> 2-Polyprenyl-6-hydroxyphenol + Phenylpyruvate + CO2 + Reduced acceptor (R13439, EC 1.97.1.15). Catalysed by 2-(all-trans-polyprenyl)phenol 6-hydroxylase (prephenate) UbiU: RGQ13_15715; 2-(all-trans-polyprenyl)phenol 6-hydroxylase (prephenate) UbiV: RGQ13_15720.
Step 5: 2-Polyprenyl-6-hydroxyphenol => 2-Polyprenyl-6-methoxyphenol. Reaction R08769 (ubiG), as in step 5 of module M00117.
Step 6: 2-Polyprenyl-6-methoxyphenol => 2-Methoxy-6-all-trans-polyprenyl-1,4-benzoquinol. 2-Polyprenyl-6-methoxyphenol + Prephenate + Acceptor <=> 2-Methoxy-6-all-trans-polyprenyl-1,4-benzoquinol + Phenylpyruvate + CO2 + Reduced acceptor (R13440, EC 1.97.1.15). Catalysed by 2-(all-trans-polyprenyl)phenol 6-hydroxylase (prephenate) UbiU: RGQ13_15715; 2-(all-trans-polyprenyl)phenol 6-hydroxylase (prephenate) UbiV: RGQ13_15720.
Step 7: 2-Methoxy-6-all-trans-polyprenyl-1,4-benzoquinol => 5-Methoxy-2-methyl-3-(all-trans-polyprenyl)benzene-1,4-diol. Reaction R09737 (ubiE), as in step 7 of module M00117.
Step 8: 5-Methoxy-2-methyl-3-(all-trans-polyprenyl)benzene-1,4-diol => 3-Demethylubiquinol. 5-Methoxy-2-methyl-3-(all-trans-polyprenyl)benzene-1,4-diol + Prephenate + Acceptor <=> 3-Demethylubiquinol + Phenylpyruvate + CO2 + Reduced acceptor (R13441, EC 1.97.1.15). Catalysed by 2-(all-trans-polyprenyl)phenol 6-hydroxylase (prephenate) UbiU: RGQ13_15715; 2-(all-trans-polyprenyl)phenol 6-hydroxylase (prephenate) UbiV: RGQ13_15720.
Step 9: 3-Demethylubiquinol => Ubiquinol. Reaction R12657 (ubiG), as in step 9 of module M00117.

De novo pyrimidine biosynthesis, glutamine (+ PRPP) => UMP (module M00051, partly present):
Step 1: L-Glutamine => Carbamoyl phosphate. 2 ATP + L-Glutamine + HCO3- + H2O <=> 2 ADP + Orthophosphate + L-Glutamate + Carbamoyl phosphate (R00575, EC 6.3.5.5). Catalysed by carbamoyl-phosphate synthase large subunit: carB (RGQ13_12370); carbamoyl-phosphate synthase small subunit: carA (RGQ13_12375).
Step 2: Carbamoyl phosphate => N-Carbamoyl-L-aspartate. Carbamoyl phosphate + L-Aspartate <=> Orthophosphate + N-Carbamoyl-L-aspartate (R01397, EC 2.1.3.2). Catalysed by aspartate carbamoyltransferase catalytic subunit: RGQ13_02525.
Step 3: N-Carbamoyl-L-aspartate => (S)-Dihydroorotate. (S)-Dihydroorotate + H2O <=> N-Carbamoyl-L-aspartate (R01993, EC 3.5.2.3). Catalysed by dihydroorotase: pyrC (RGQ13_10195), RGQ13_10295.
Step 4: (S)-Dihydroorotate => Orotate. (S)-Dihydroorotate + Fumarate <=> Orotate + Succinate (R01867, EC 1.3.98.1). Catalysed by dihydroorotate dehydrogenase (fumarate): RGQ13_15595. Alternatively: (S)-Dihydroorotate + Quinone <=> Orotate + Hydroquinone (R01868, EC 1.3.5.2). Catalysed by dihydroorotate dehydrogenase: pyrD (RGQ13_11815).
Step 5: Orotate + 5-Phospho-alpha-D-ribose 1-diphosphate => Orotidine 5'-phosphate. Orotidine 5'-phosphate + Diphosphate <=> Orotate + 5-Phospho-alpha-D-ribose 1-diphosphate (R01870, EC 2.4.2.10). Catalysed by orotate phosphoribosyltransferase: pyrE (RGQ13_01770).
Step 6: Orotidine 5'-phosphate => UMP. Orotidine 5'-phosphate <=> UMP + CO2 (R00965, EC 4.1.1.23). Catalysed by orotidine-5'-phosphate decarboxylase: pyrF (RGQ13_12040).

NAD biosynthesis, tryptophan => quinolinate => NAD (module M00912, partly present):
Step 1: L-Tryptophan => L-Formylkynurenine. Reaction R00678.
Step 2: L-Formylkynurenine => L-Kynurenine. Reaction R01959.
Step 3: L-Kynurenine => 3-Hydroxy-L-kynurenine. Reaction R01960.
Step 4: 3-Hydroxy-L-kynurenine => 3-Hydroxyanthranilate. 3-Hydroxy-L-kynurenine + H2O <=> 3-Hydroxyanthranilate + L-Alanine (R02668, EC 3.7.1.3). Catalysed by kynureninase: RGQ13_03515, kynU (RGQ13_14700).
Step 5: 3-Hydroxyanthranilate => 2-Amino-3-carboxymuconate semialdehyde. 3-Hydroxyanthranilate + Oxygen <=> 2-Amino-3-carboxymuconate semialdehyde (R02665, EC 1.13.11.6). Catalysed by 3-hydroxyanthranilate 3,4-dioxygenase: RGQ13_14525, RGQ13_14585.
Step 6: 2-Amino-3-carboxymuconate semialdehyde => Quinolinate. Quinolinate + H2O <=> 2-Amino-3-carboxymuconate semialdehyde (R04293). Non-enzymatic.
Step 7: Quinolinate => Nicotinate D-ribonucleotide. Reaction R03348 (nadC), as in step 3 of module M00115.
Step 8: Nicotinate D-ribonucleotide => Deamino-NAD+. Reaction R03005 (nadD), as in step 4 of module M00115.
Step 9: Deamino-NAD+ => NAD+. Reaction R00189 (nadE), as in step 5 of module M00115.

Pantothenate biosynthesis, valine/L-aspartate => pantothenate (module M00119, partly present):
Step 1: L-Valine <=> 3-Methyl-2-oxobutanoic acid. L-Valine + 2-Oxoglutarate <=> 3-Methyl-2-oxobutanoic acid + L-Glutamate (R01214, EC 2.6.1.42). Catalysed by branched-chain amino acid aminotransferase: RGQ13_01445, RGQ13_19465.
Step 2: 3-Methyl-2-oxobutanoic acid => 2-Dehydropantoate. 5,10-Methylenetetrahydrofolate + 3-Methyl-2-oxobutanoic acid + H2O <=> Tetrahydrofolate + 2-Dehydropantoate (R01226, EC 2.1.2.11). Catalysed by 3-methyl-2-oxobutanoate hydroxymethyltransferase: panB (RGQ13_01960).
Step 3: 2-Dehydropantoate => (R)-Pantoate. (R)-Pantoate + NADP+ <=> 2-Dehydropantoate + NADPH + H+ (R02472, EC 1.1.1.169). Catalysed by 2-dehydropantoate 2-reductase: RGQ13_15010.
Step 4: New starting compound: L-Aspartate => beta-Alanine. Reaction R00489.
Step 5: (R)-Pantoate + beta-Alanine => Pantothenate. ATP + (R)-Pantoate + beta-Alanine <=> AMP + Diphosphate + Pantothenate (R02473, EC 6.3.2.1). Catalysed by pantoate--beta-alanine ligase: panC (RGQ13_01955).

Further reactions:
  Hydrogenobyrinate a,c diamide => Cob(II)yrinate a,c diamide. Hydrogenobyrinate a,c diamide + Cobalt ion + ATP + H2O <=> Cob(II)yrinate a,c diamide + Orthophosphate + ADP + H+ (R05227, EC 6.6.1.2). Catalysed by cobaltochelatase CobN: RGQ13_18805.
  1,4-Dihydroxy-2-naphthoate + all-trans-Polyprenyl diphosphate => Demethylmenaquinol. all-trans-Polyprenyl diphosphate + 1,4-Dihydroxy-2-naphthoate <=> Demethylmenaquinol + Diphosphate + CO2 (R10757, EC 2.5.1.74). Catalysed by 1,4-dihydroxy-2-naphthoate polyprenyltransferase: RGQ13_12850.
  Demethylmenaquinol => Menaquinol. Demethylmenaquinol + S-Adenosyl-L-methionine <=> Menaquinol + S-Adenosyl-L-homocysteine (R09736, EC 2.1.1.163). Catalysed by demethylmenaquinone methyltransferase / 2-methoxy-6-polyprenyl-1,4-benzoquinol methylase: ubiE.
  Coproporphyrin III => Fe-coproporphyrin III. Fe-coproporphyrin III + 2 H+ <=> Coproporphyrin III + Fe2+ (R11329, EC 4.99.1.9). Catalysed by protoporphyrin/coproporphyrin ferrochelatase: hemH.
  D-Glucose 1-phosphate => UDP-glucose. UTP + D-Glucose 1-phosphate <=> Diphosphate + UDP-glucose (R00289, EC 2.7.7.9). Catalysed by UTP--glucose-1-phosphate uridylyltransferase: galU (RGQ13_05950).
  UDP-glucose => UDP-glucuronate. UDP-glucose + H2O + 2 NAD+ <=> UDP-glucuronate + 2 NADH + 2 H+ (R00286, EC 1.1.1.22). Catalysed by UDPglucose 6-dehydrogenase: RGQ13_13670.
  Thiamin monophosphate => Thiamine. Thiamin monophosphate + H2O <=> Thiamine + Orthophosphate (R02135, EC 3.1.3.1). Catalysed by alkaline phosphatase: RGQ13_10830.
  3-Aminopropanal => beta-Alanine. 3-Aminopropanal + NAD+ + H2O <=> beta-Alanine + NADH + H+ (R00904, EC 1.2.1.3). Catalysed by aldehyde dehydrogenase (NAD+): RGQ13_05800, RGQ13_09530, RGQ13_18050, RGQ13_18440.
  8-Amino-7-(carboxyamino)nonanoate => Dethiobiotin. 8-Amino-7-(carboxyamino)nonanoate + ATP <=> Dethiobiotin + ADP + Orthophosphate (R12934, EC 6.3.3.3). Catalysed by dethiobiotin synthetase: bioD.
  Siroheme => 12,18-Didecarboxysiroheme. Siroheme <=> 12,18-Didecarboxysiroheme + 2 CO2 (R12000, EC 4.1.1.111). Catalysed by siroheme decarboxylase: RGQ13_01245, RGQ13_01250, RGQ13_01255, RGQ13_01260.
  Chorismate => 4-Amino-4-deoxychorismate. Chorismate + L-Glutamine <=> 4-Amino-4-deoxychorismate + L-Glutamate (R01716, EC 2.6.1.85). Catalysed by para-aminobenzoate synthetase component II: RGQ13_17125; para-aminobenzoate synthetase component I: pabB (RGQ13_12670).
  4-Amino-4-deoxychorismate => 4-Aminobenzoate. 4-Amino-4-deoxychorismate <=> 4-Aminobenzoate + Pyruvate (R05553, EC 4.1.3.38). Catalysed by 4-amino-4-deoxychorismate lyase: pabC (RGQ13_11955).
  Heme => Heme O. Heme + H2O + trans,trans-Farnesyl diphosphate <=> Heme O + Diphosphate (R07411, EC 2.5.1.141). Catalysed by heme o synthase: RGQ13_10125, cyoE (RGQ13_18245).
  Heme O => Heme A. Heme O + H2O + 2 Acceptor <=> Heme A + 2 Reduced acceptor (R07412, EC 1.17.99.9). Catalysed by heme a synthase: RGQ13_18240.
  GTP => 7,8-Dihydroneopterin 3'-triphosphate. GTP + H2O <=> 7,8-Dihydroneopterin 3'-triphosphate + Formate (R00424, EC 3.5.4.16). Catalysed by GTP cyclohydrolase IA: folE; GTP cyclohydrolase IB: folE2.
  4-Methyl-5-(2-phosphooxyethyl)thiazole + 4-Amino-5-hydroxymethyl-2-methylpyrimidine diphosphate => Thiamin monophosphate. 4-Amino-5-hydroxymethyl-2-methylpyrimidine diphosphate + 4-Methyl-5-(2-phosphooxyethyl)thiazole <=> Diphosphate + Thiamin monophosphate (R03223, EC 2.5.1.3). Catalysed by hydroxymethylpyrimidine kinase / phosphomethylpyrimidine kinase / thiamine-phosphate diphosphorylase: thiE.
  NAD+ => NADP+. ATP + NAD+ <=> ADP + NADP+ (R00104, EC 2.7.1.23). Catalysed by NAD+ kinase: nadK (RGQ13_05675).
  Dihydrofolate <=> Folate. Dihydrofolate + NAD+ <=> Folate + NADH + H+ (R02235, EC 1.5.1.3). Catalysed by dihydrofolate reductase: folA.
  Folate => Tetrahydrofolate. Tetrahydrofolate + 2 NAD+ <=> Folate + 2 NADH + 2 H+ (R00937, EC 1.5.1.3). Catalysed by dihydrofolate reductase: folA.
  Tetrahydrofolate <=> THF-L-glutamate. ATP + Tetrahydrofolate + L-Glutamate <=> ADP + Orthophosphate + THF-L-glutamate (R00942, EC 6.3.2.17). Catalysed by dihydrofolate synthase / folylpolyglutamate synthase: folC.
  Folate => Tetrahydrofolate. Tetrahydrofolate + 2 NADP+ <=> Folate + 2 NADPH + 2 H+ (R00940, EC 1.5.1.3). Catalysed by dihydrofolate reductase: folA.
  Dihydrofolate <=> Folate. Dihydrofolate + NADP+ <=> Folate + NADPH + H+ (R02236, EC 1.5.1.3). Catalysed by dihydrofolate reductase: folA.
  UDP-glucuronate <=> UDP-D-galacturonate (R01385, EC 5.1.3.6). Catalysed by UDP-glucuronate 4-epimerase: RGQ13_05935.
  4-Amino-5-hydroxymethyl-2-methylpyrimidine => 4-Amino-2-methyl-5-(phosphooxymethyl)pyrimidine. ATP + 4-Amino-5-hydroxymethyl-2-methylpyrimidine <=> ADP + 4-Amino-2-methyl-5-(phosphooxymethyl)pyrimidine (R03471, EC 2.7.1.49). Catalysed by hydroxymethylpyrimidine kinase / phosphomethylpyrimidine kinase / thiamine-phosphate diphosphorylase: thiE.
  Enzyme N6-(dihydrolipoyl)lysine <=> Enzyme N6-(lipoyl)lysine. Enzyme N6-(dihydrolipoyl)lysine + NAD+ <=> Enzyme N6-(lipoyl)lysine + NADH + H+ (R07618, EC 1.8.1.4). Catalysed by dihydrolipoyl dehydrogenase: lpdA (RGQ13_03170), lpdA (RGQ13_08410).
  L-Methionine => S-Adenosyl-L-methionine. Orthophosphate + Diphosphate + S-Adenosyl-L-methionine <=> ATP + L-Methionine + H2O (R00177, EC 2.5.1.6). Catalysed by S-adenosylmethionine synthetase: metK (RGQ13_04400).
  Cob(I)alamin => Cobamide coenzyme. ATP + Cob(I)alamin <=> Triphosphate + Cobamide coenzyme (R01492, EC 2.5.1.17). Catalysed by cob(I)alamin adenosyltransferase: cobO.
  3-(4-Hydroxyphenyl)pyruvate => Homogentisate. 3-(4-Hydroxyphenyl)pyruvate + Oxygen <=> Homogentisate + CO2 (R02521, EC 1.13.11.27). Catalysed by 4-hydroxyphenylpyruvate dioxygenase: hppD (RGQ13_19280).
  L-Cysteine => [Enzyme]-S-sulfanylcysteine. [Enzyme]-cysteine + L-Cysteine <=> [Enzyme]-S-sulfanylcysteine + L-Alanine (R07460, EC 2.8.1.7). Catalysed by cysteine desulfurase: RGQ13_04165, RGQ13_14920.
  7,8-Dihydrobiopterin => Tetrahydrobiopterin. Tetrahydrobiopterin + NADP+ <=> 7,8-Dihydrobiopterin + NADPH + H+ (R11765, EC 1.5.1.3). Catalysed by dihydrofolate reductase: folA.
  THF-polyglutamate <=> THF-polyglutamate. ATP + THF-polyglutamate(n) + L-Glutamate <=> ADP + Orthophosphate + THF-polyglutamate(n+1) (R04241, EC 6.3.2.17). Catalysed by dihydrofolate synthase / folylpolyglutamate synthase: folC.

Modules complete in this genome:
  Riboflavin biosynthesis, plants and bacteria, GTP => riboflavin/FMN/FAD (M00125)
  Tetrahydrofolate biosynthesis, GTP => THF (M00126)
  Adenine ribonucleotide biosynthesis, IMP => ADP,ATP (M00049)
  Pyrimidine ribonucleotide biosynthesis, UMP => UDP/UTP,CDP/CTP (M00052)
  C1-unit interconversion, prokaryotes (M00140)
  NAD biosynthesis, aspartate => quinolinate => NAD (M00115)
  Ubiquinone biosynthesis, prokaryotes, chorismate (+ polyprenyl-PP) => ubiquinol (M00117)
  Glutathione biosynthesis, glutamate => glutathione (M00118)
  Coenzyme A biosynthesis, pantothenate => CoA (M00120)
  Heme biosynthesis, plants and bacteria, glutamate => heme (M00121)
  Biotin biosynthesis, pimeloyl-ACP/CoA => biotin (M00123)
  Pyridoxal phosphate biosynthesis, erythrose-4P => pyridoxal-P (M00124)
  Siroheme biosynthesis, glutamyl-tRNA => siroheme (M00846)
  Lipoic acid biosynthesis, plants and bacteria, octanoyl-ACP => dihydrolipoyl-E2/H (M00881)
  Molybdenum cofactor biosynthesis, GTP => molybdenum cofactor (M00880)
